MEint10152 (celawson87/reverseEcology): Histidine metabolism
Organism: an organism or community that the file does not name
11 reactions and 15 genes.
The model file names no subsystems; reactions are grouped by the subsystem or pathway that their identifiers have in BiGG, VMH, KEGG or MetaCyc, so a group may be only a fragment of its pathway.

reaction | equation | compartment | EC | gene rule | PMID
rxn02160_c: L-Histidinol-phosphate phosphohydrolase | H2O + L-histidinol-phosphate -> L-Histidinol + H+ + Phosphate | cytosol | 3.1.3.15 | MEint10152_CDS_2807 | -
rxn02159_c: L-Histidinol:NAD+ oxidoreductase | NAD + L-Histidinol <-> L-Histidinal + H+ + NADH | cytosol | 1.1.1.23 | MEint10152_CDS_2802 | -
rxn00863_c: L-Histidinal:NAD+ oxidoreductase | L-Histidinal + NAD + H2O -> 2 H+ + L-Histidine + NADH | cytosol | 1.1.1.23 | MEint10152_CDS_2802 | -
rxn02853_c: Imidazole acetaldehyde:NAD+ oxidoreductase | NAD + Imidazole acetaldehyde + H2O -> 2 H+ + 4-Imidazoleacetate + NADH | cytosol | 1.2.1.3 | MEint10152_CDS_3302 or MEint10152_CDS_2393 or MEint10152_CDS_3526 or MEint10152_CDS_3750 | -
rxn02320_c: 5-Amino-2-oxopentanoate:2-oxoglutarate aminotransferase | L-histidinol-phosphate + 2-Oxoglutarate <-> imidazole acetol-phosphate + L-Glutamate | cytosol | 2.6.1.9 | MEint10152_CDS_2803 and unknown gene | -
rxn00789_c: 1-(5-Phospho-D-ribosyl)-ATP:pyrophosphate phosphoribosyl-transferase | PRPP + ATP -> PPi + Phosphoribosyl-ATP | cytosol | 2.4.2.17 | MEint10152_CDS_3725 | -
rxn02834_c: Phosphoribosyl-ATP pyrophosphohydrolase | H2O + Phosphoribosyl-ATP -> Phosphoribosyl-AMP + PPi | cytosol | 3.6.1.31 | (MEint10152_CDS_3726 or MEint10152_CDS_3728) and MEint10152_CDS_2809 | -
rxn02835_c: 1-(5-phospho-D-ribosyl)-AMP 1,6-hydrolase | H2O + Phosphoribosyl-AMP <-> phosphoribosylformiminoaicar-phosphate | cytosol | 3.5.4.19 | (MEint10152_CDS_3726 or MEint10152_CDS_3728) and MEint10152_CDS_2809 | -
rxn03175_c: N-(5'-Phospho-D-ribosylformimino)-5-amino-1- | phosphoribosylformiminoaicar-phosphate <-> phosphoribulosylformimino-AICAR-phosphate | cytosol | 5.3.1.16 | MEint10152_CDS_2806 | -
rxn03135_c: Imidazole-glycerol-3-phosphate synthase | phosphoribulosylformimino-AICAR-phosphate + L-Glutamine -> H+ + AICAR + D-erythro-imidazol-glycerol-phosphate + L-Glutamate | cytosol | 2.4.2.-, 4.1.3.-, 4.3.2.10 | MEint10152_CDS_2808 and MEint10152_CDS_2805 | -
rxn02473_c: D-erythro-1-(Imidazol-4-yl)glycerol 3-phosphate hydro-lyase | D-erythro-imidazol-glycerol-phosphate -> H2O + imidazole acetol-phosphate | cytosol | 4.2.1.19 | MEint10152_CDS_2804 | -

Genes: MEint10152_CDS_2807, MEint10152_CDS_3302, MEint10152_CDS_2393, MEint10152_CDS_3526, MEint10152_CDS_3750, MEint10152_CDS_3726, MEint10152_CDS_3728, MEint10152_CDS_2809, MEint10152_CDS_2806, MEint10152_CDS_2803, MEint10152_CDS_2802, MEint10152_CDS_2804, MEint10152_CDS_3725, MEint10152_CDS_2808, MEint10152_CDS_2805